Galactose metabolism - Vibrio cholerae O27 10432-62
KEGG pathway vcz00052
Organism: Vibrio cholerae O27 10432-62 (Prokaryotes > Bacteria > other Gammaproteobacteria > Vibrio)
The steps and any description are KEGG's general ones. This genome's genes are matched to them by orthology.
Class: Metabolism > Carbohydrate metabolism

Galactose degradation, Leloir pathway, galactose => alpha-D-glucose-1P (module M00632, complete in this genome)
Step 1: D-Galactose <=> alpha-D-Galactose (R10619, EC 5.1.3.3). Catalysed by aldose 1-epimerase: galM (VAB027_2239).
Step 2: alpha-D-Galactose => alpha-D-Galactose 1-phosphate. ATP + alpha-D-Galactose <=> ADP + alpha-D-Galactose 1-phosphate (R01092, EC 2.7.1.6). Catalysed by galactokinase: galK (VAB027_2240).
Step 3: alpha-D-Galactose 1-phosphate + UDP-glucose <=> UDP-alpha-D-galactose + D-Glucose 1-phosphate. UDP-glucose + alpha-D-Galactose 1-phosphate <=> D-Glucose 1-phosphate + UDP-alpha-D-galactose (R00955, EC 2.7.7.12). Catalysed by UDPglucose--hexose-1-phosphate uridylyltransferase: galT (VAB027_2241).
Step 4: UDP-alpha-D-galactose <=> UDP-glucose. UDP-glucose <=> UDP-alpha-D-galactose (R00291, EC 5.1.3.2). Catalysed by UDP-glucose 4-epimerase: galE (VAB027_402).

Further reactions
- D-Tagatose 6-phosphate <=> D-Tagatose 1,6-bisphosphate. D-Tagatose 6-phosphate + ATP <=> D-Tagatose 1,6-bisphosphate + ADP (R03236, EC 2.7.1.11). Catalysed by 6-phosphofructokinase 1: pfkA (VAB027_207).
- D-Tagatose 6-phosphate <=> D-Tagatose 1,6-bisphosphate. CTP + D-Tagatose 6-phosphate <=> CDP + D-Tagatose 1,6-bisphosphate (R03237, EC 2.7.1.11). Catalysed by 6-phosphofructokinase 1: pfkA.
- D-Tagatose 6-phosphate <=> D-Tagatose 1,6-bisphosphate. UTP + D-Tagatose 6-phosphate <=> UDP + D-Tagatose 1,6-bisphosphate (R03238, EC 2.7.1.11). Catalysed by 6-phosphofructokinase 1: pfkA.
- D-Tagatose 6-phosphate <=> D-Tagatose 1,6-bisphosphate. ITP + D-Tagatose 6-phosphate <=> IDP + D-Tagatose 1,6-bisphosphate (R03239, EC 2.7.1.11). Catalysed by 6-phosphofructokinase 1: pfkA.
- Lactose => alpha-D-Glucose + D-Galactose. Lactose + H2O <=> alpha-D-Glucose + D-Galactose (R01678, EC 3.2.1.23). Catalysed by beta-galactosidase: VAB027_2968.
- Galactan => D-Galactose. Galactan + H2O <=> D-Galactose + Galactan (R01105, EC 3.2.1.23). Catalysed by beta-galactosidase: VAB027_2968.
- alpha-D-Galactosyl-(1->3)-1D-myo-inositol <=> D-Galactose + myo-Inositol. alpha-D-Galactosyl-(1->3)-1D-myo-inositol + H2O <=> myo-Inositol + D-Galactose (R01194, EC 3.2.1.22). Catalysed by alpha-galactosidase: VAB027_2337.
- Raffinose => Sucrose. Raffinose + H2O <=> D-Galactose + Sucrose (R01103, EC 3.2.1.22). Catalysed by alpha-galactosidase: VAB027_2337.
- Sucrose => D-Glucose + D-Fructose. Sucrose + H2O <=> D-Fructose + D-Glucose (R00801, EC 3.2.1.26). Catalysed by beta-fructofuranosidase: VAB027_511.
- Raffinose => Melibiose. Raffinose + H2O <=> Melibiose + D-Fructose (R02410, EC 3.2.1.26). Catalysed by beta-fructofuranosidase: VAB027_511.
- Melibiose => D-Galactose + D-Glucose. Melibiose + H2O <=> D-Galactose + D-Glucose (R01101, EC 3.2.1.22). Catalysed by alpha-galactosidase: VAB027_2337.
- Stachyose => D-Galactose + Raffinose. Stachyose + H2O <=> Raffinose + D-Galactose (R03634, EC 3.2.1.22). Catalysed by alpha-galactosidase: VAB027_2337.
- Stachyose => D-Gal alpha 1->6D-Gal alpha 1->6D-Glucose. Stachyose + H2O <=> D-Gal alpha 1->6D-Gal alpha 1->6D-Glucose + D-Fructose (R03635, EC 3.2.1.26). Catalysed by beta-fructofuranosidase: VAB027_511.
- D-Gal alpha 1->6D-Gal alpha 1->6D-Glucose => Melibiose + D-Galactose. D-Gal alpha 1->6D-Gal alpha 1->6D-Glucose + H2O <=> D-Galactose + Melibiose (R05549, EC 3.2.1.22). Catalysed by alpha-galactosidase: VAB027_2337.
- D-Glucose 1-phosphate <=> UDP-glucose. UTP + D-Glucose 1-phosphate <=> Diphosphate + UDP-glucose (R00289, EC 2.7.7.9). Catalysed by UTP--glucose-1-phosphate uridylyltransferase: galU (VAB027_3436).
- D-Glucose 1-phosphate <=> alpha-D-Glucose 6-phosphate (R00959, EC 5.4.2.2). Catalysed by phosphoglucomutase: pgm (VAB027_2731).
- 3-beta-D-Galactosyl-sn-glycerol <=> Glycerol + D-Galactose. 3-beta-D-Galactosyl-sn-glycerol + H2O <=> D-Galactose + Glycerol (R01104, EC 3.2.1.22). Catalysed by alpha-galactosidase: VAB027_2337.
- Epimelibiose <=> D-Mannose + D-Galactose. Epimelibiose + H2O <=> D-Mannose + D-Galactose (R01329, EC 3.2.1.22). Catalysed by alpha-galactosidase: VAB027_2337.
- Melibiitol <=> D-Sorbitol + D-Galactose. Melibiitol + H2O <=> D-Sorbitol + D-Galactose (R02926, EC 3.2.1.22). Catalysed by alpha-galactosidase: VAB027_2337.

Modules complete in this genome
- Galactose degradation, Leloir pathway, galactose => alpha-D-glucose-1P (M00632)
- UDP-Gal biosynthesis, Gal => UDP-Gal (M00554)
